One subsystem of AGORA2 Salmonella enterica subsp enterica serovar Montevideo str LQC 10, a genome-scale metabolic model of Salmonella enterica subsp enterica serovar Montevideo str LQC 10, version 2.01: 30 reactions and 32 genes.

reaction | equation | compartment | EC | gene rule | PMID
3-deoxy-D-manno-octulosonic-acid 8-phosphate synthease, reversible | D-Arabinose 5-phosphate + H2O + Phosphoenolpyruvate <=> 3-Deoxy-D-manno-octulosonate 8-phosphate + phosphate | cytosol | 2.5.1.55 | SEEM010_RS33035 | -
3-deoxy-manno-octulosonate-8-phosphatase | H2O + 3-Deoxy-D-manno-octulosonate 8-phosphate => 3-Deoxy-D-manno-2-octulosonate + phosphate | cytosol | 3.1.3.45 | SEEM010_RS29385 | -
3-deoxy-manno-octulosonate cytidylyltransferase | CTP + 3-Deoxy-D-manno-2-octulosonate => CMP-3-deoxy-D-manno-octulosonate + Diphosphate | cytosol | 2.7.7.38 | (WP_000011576.1 or SEEM010_RS36025) or (WP_000922422.1 or SEEM010_RS42815) | -
3-deoxy-D-manno-octulosonic acid transferase | CMP-3-deoxy-D-manno-octulosonate + KDO-lipid IV(A) <=> CMP + H+ + KDO(2)-lipid IV(A) | cytosol | 2.4.99.13 | - | -
Endotoxin Synthesis (lauroyl transferase) | Dodecanoyl-ACP (n-C12:0ACP) + KDO(2)-lipid IV(A) => acyl carrier protein + KDO(2)-lipid IV(A) with laurate | cytosol | 2.3.1.- | WP_000163973.1 or SEEM010_RS34165 or SEEM010_RS31665 or SEEM010_RS32555 | -
Endotoxin Synthesis (myristoyl transferase) | KDO(2)-lipid IV(A) with laurate + Myristoyl-ACP (n-C14:0ACP) => acyl carrier protein + KDO(2)-lipid (A) | cytosol | 2.3.1.- | WP_000448397.1 | -
heptosyltransferase I (LPS core synthesis) | ADP-L-glycero-D-manno-heptose + KDO(2)-lipid (A) => ADP + H+ + heptosyl-kdo2-lipidA | cytosol | 2.4.1.- | SEEM010_RS23570 | -
heptosyltransferase II (LPS core synthesis) | ADP-L-glycero-D-manno-heptose + heptosyl-kdo2-lipidA => ADP + H+ + heptosyl-heptosyl-kdo2-lipidA | cytosol | 2.4.1.- | SEEM010_RS23565 | -
LPS heptose kinase I (LPS core synthesis) | ATP + heptosyl-heptosyl-kdo2-lipidA => ADP + H+ + phospho-heptosyl-heptosyl-kdo2-lipidA | cytosol | 2.7.1.166 | SEEM010_RS23615 | -
heptosyltransferase III (LPS core synthesis) | ADP-L-glycero-D-manno-heptose + phospho-heptosyl-heptosyl-kdo2-lipidA => ADP + H+ + heptosyl-phospho-heptosyl-heptosyl-kdo2-lipidA | cytosol | 2.4.1.- | SEEM010_RS23625 | -
LPS heptose kinase II (LPS core synthesis) | ATP + heptosyl-phospho-heptosyl-heptosyl-kdo2-lipidA => ADP + H+ + phospho-heptosyl-phospho-heptosyl-heptosyl-kdo2-lipidA | cytosol | 2.7.1.167 | SEEM010_RS23590 | -
3-deoxy-D-manno-octulosonic acid transferase III (LPS core biosynthesis) | CMP-3-deoxy-D-manno-octulosonate + phospho-heptosyl-phospho-heptosyl-heptosyl-kdo2-lipidA => CMP + H+ + kdo-phospho-heptosyl-phospho-heptosyl-heptosyl-kdo2-lipidA | cytosol | 2.4.99.12 | SEEM010_RS23585 | -
rhamnosyltransferase I (LPS core biosynthesis) | dTDP-L-rhamnose + kdo-phospho-heptosyl-phospho-heptosyl-heptosyl-kdo2-lipidA => dTDP + H+ + inner core oligosaccharide lipid A (E coli) | cytosol | 2.4.1.- | - | -
glucosyltransferase I (LPS core synthesis) | inner core oligosaccharide lipid A (E coli) + UDPglucose => glucosyl-inner core oligosaccharide lipid A + H+ + UDP | cytosol | 2.4.1.- | SEEM010_RS23620 | -
galactosyltransferase I (LPS core synthesis) | glucosyl-inner core oligosaccharide lipid A + UDPglucose => galactosyl-glucosyl-inner core oligosaccharide lipid A + H+ + UDP | cytosol | 2.4.1.- | SEEM010_RS23605 | -
glucosyltransferase II (LPS core synthesis) | galactosyl-glucosyl-inner core oligosaccharide lipid A + UDPglucose => glucosyl-galactosyl-glucosyl-inner core oligosaccharide lipid A + H+ + UDP | cytosol | 2.4.1.- | - | -
glucosyltransferase III (LPS core synthesis) | glucosyl-galactosyl-glucosyl-inner core oligosaccharide lipid A + UDPglucose => glucosyl-glucosyl-galactosyl-glucosyl-inner core oligosaccharide lipid A + H+ + UDP | cytosol | 2.4.1.- | - | -
heptosyltransferase IV (LPS core synthesis) | ADP-L-glycero-D-manno-heptose + glucosyl-glucosyl-galactosyl-glucosyl-inner core oligosaccharide lipid A => ADP + core oligosaccharide lipid A + H+ | cytosol | 2.4.1.56 | SEEM010_RS23580 | -
3-deoxy-D-manno-octulosonic acid transferase | CMP-3-deoxy-D-manno-octulosonate + 2,3,23-Tetrakis(beta-hydroxymyristoyl)-D-glucosaminyl-1,6-beta-D-glucosamine 1,4-bisphosphate => CMP + H+ + KDO-lipid IV(A) | cytosol | 2.4.99.12 | - | -
sedoheptulose 7-phosphate isomerase (reversible) | Sedoheptulose 7-phosphate <=> D-Glycero-D-manno-heptose 7-phosphate | cytosol | 5.3.1.- | - | -
D-glycero-D-manno-heptose 7-phosphate kinase | ATP + D-Glycero-D-manno-heptose 7-phosphate => ADP + D-Glycero-D-manno-heptose 1,7-bisphosphate + H+ | cytosol | 2.7.1.167, 2.7.7.70 | - | -
D-glycero-D-manno-heptose 1,7-bisphosphate phosphatase | D-Glycero-D-manno-heptose 1,7-bisphosphate + H2O => D-Glycero-D-manno-heptose 1-phosphate + phosphate | cytosol | 3.1.3.82, 3.1.3.83 | SEEM010_RS42945 or WP_000830105.1 | -
D-glycero-D-manno-hepose 1-phosphate adenyltransferase | ATP + D-Glycero-D-manno-heptose 1-phosphate + H+ => ADP-D-glycero-D-manno-heptose + Diphosphate | cytosol | 2.7.1.167, 2.7.7.70 | - | -
ADP-D-glycero-D-manno-heptose epimerase | ADP-D-glycero-D-manno-heptose => ADP-L-glycero-D-manno-heptose | cytosol | 5.1.3.20 | SEEM010_RS23560 | -
dTDP-4-dehydrorhamnose reductase, reversible | dTDP-4-dehydro-6-deoxy-L-mannose(2-) + H+ + NADPH <=> dTDP-L-rhamnose + NADP+ | cytosol | 1.1.1.133 | - | -
UDP-3-O-acetylglucosamine deacetylase | H2O + UDP-3-O-(3-hydroxytetradecanoyl)-N-acetylglucosamine => Acetate + UDP-3-O-(3-hydroxytetradecanoyl)-D-glucosamine | cytosol | 3.5.1.108 | WP_000595487.1 or SEEM010_RS27310 | -
UDP-3-O-(3-hydroxymyristoyl)glucosamine acyltransferase | (R)-3-Hydroxytetradecanoyl-[acyl-carrier protein] + UDP-3-O-(3-hydroxytetradecanoyl)-D-glucosamine => acyl carrier protein + H+ + UDP-2,3-bis(3-hydroxytetradecanoyl)glucosamine | cytosol | 2.3.1.191 | SEEM010_RS42835 | -
Lipid A disaccaride synthase | 2,3-Bis(3-hydroxytetradecanoyl)-beta-D-glucosaminyl 1-phosphate + UDP-2,3-bis(3-hydroxytetradecanoyl)glucosamine => H+ + Lipid A Disaccharide + UDP | cytosol | 2.4.1.182 | WP_000226530.1 or SEEM010_RS42850 | -
Tetraacyldisaccharide 4kinase | ATP + Lipid A Disaccharide => ADP + H+ + 2,3,23-Tetrakis(beta-hydroxymyristoyl)-D-glucosaminyl-1,6-beta-D-glucosamine 1,4-bisphosphate | cytosol | 2.7.1.130 | WP_000561679.1 or SEEM010_RS36010 | -
UDP-sugar hydrolase | H2O + UDP-2,3-bis(3-hydroxytetradecanoyl)glucosamine => 2 H+ + 2,3-Bis(3-hydroxytetradecanoyl)-beta-D-glucosaminyl 1-phosphate + UMP | cytosol | 3.6.1.45 | WP_000212292.1 or SEEM010_RS28830 | -

Subsystem: Lipopolysaccharide biosynthesis